gapfilled_cpd03422_c0 (C-CoMP-STC/GEM-mit1002): Nicotinate and nicotinamide metabolism
Organism: an organism or community that the file does not name
13 reactions and 15 genes.
The model file names no subsystems; reactions are grouped by the subsystem or pathway that their identifiers have in BiGG, VMH, KEGG or MetaCyc, so a group may be only a fragment of its pathway.

1. NAD+ phosphohydrolase (rxn00076_c0), EC 3.6.1.22, 3.6.1.9
   H2O + NAD → AMP + 2 H+ + Nicotinamide ribonucleotide  (cytosol)
   Genes: 3676

2. Nicotinamide ribonucleotide phosphohydrolase (rxn01670_c0), EC 3.1.3.5
   H2O + Nicotinamide ribonucleotide → Phosphate + N-Ribosylnicotinamide  (cytosol)
   Genes: 684

3. Nicotinamide-D-ribonucleotide amidohydrolase (rxn01669_c0), EC 3.5.1.42
   H2O + Nicotinamide ribonucleotide ⇌ NH3 + Nicotinate ribonucleotide  (cytosol)
   Genes: 930

4. Nicotinate D-ribonucleotide phosphohydrolase (rxn02400_c0), EC 3.1.3.5
   H2O + Nicotinate ribonucleotide → Phosphate + Nicotinate D-ribonucleoside  (cytosol)
   Genes: 849 or 498 or 684

5. ATP:nicotinamide-nucleotide adenylyltransferase (rxn02155_c0), EC 2.7.7.1, 2.7.7.18
   ATP + Nicotinate ribonucleotide ⇌ PPi + Deamido-NAD  (cytosol)
   Genes: 1777

6. deamido-NAD+:ammonia ligase (AMP-forming) (rxn00138_c0), EC 6.3.1.5, 6.3.5.1
   ATP + NH3 + Deamido-NAD → NAD + PPi + AMP + 2 H+  (cytosol)
   Genes: 2637

7. ATP:nicotinamide-nucleotide adenylyltransferase (rxn00105_c0), EC 2.7.7.1, 2.7.7.18
   ATP + Nicotinamide ribonucleotide → NAD + PPi  (cytosol)
   Genes: 1777

8. NADPH:NAD+ oxidoreductase (B-specific) (rxn00083_c0), EC 1.6.1.1, 1.6.1.2, 1.6.1.3
   NAD + NADPH ⇌ NADH + NADP  (cytosol)
   Genes: 3260 or 3786 or 3788 or 3787

9. ATP:NAD+ 2'-phosphotransferase (rxn00077_c0), EC 2.7.1.23
   ATP + NAD → NADP + ADP + H+  (cytosol)
   Genes: 1392

10. L-aspartate:oxygen oxidoreductase (rxn00338_c0), EC 1.4.3.16
   O2 + L-Aspartate → H2O2 + H+ + Iminoaspartate  (cytosol)
   Genes: 2630

11. glycerone phosphate:iminosuccinate alkyltransferase (cyclizing) (rxn02988_c0), EC 2.5.1.72
   Glycerone-phosphate + Iminoaspartate → 2 H2O + Phosphate + Quinolinate  (cytosol)
   Genes: 1301

12. Nicotinate-nucleotide:pyrophosphate phosphoribosyltransferase (carboxylating) (rxn02402_c0), EC 2.4.2.19
   H+ + PRPP + Quinolinate → CO2 + PPi + Nicotinate ribonucleotide  (cytosol)
   Genes: 2905

13. Nicotinate D-ribonucleotide:diphosphate phosphoribosyltransferase (rxn01265_c0), EC 2.4.2.11
   Niacin + PRPP → PPi + Nicotinate ribonucleotide  (cytosol)